Sulfur metabolism in Lactobacillus fermentum (strain CECT 5716)
Subsystem of Path2Models BMID000000142065, a genome-scale metabolic model of Lactobacillus fermentum (strain CECT 5716). It holds 2 reactions and 4 genes.
The model assigns no subsystems; reactions are grouped by the KEGG pathway of their KEGG reaction, so a group may be only a fragment of its pathway. Arrows are two-way because the pipeline did not curate directions.

1. O3-acetyl-L-serine:hydrogen-sulfide 2-amino-2-carboxyethyltransferase, EC 2.5.1.47, 2.5.1.49, 2.5.1.65, 4.2.99.8
   acetate + L-cysteine zwitterion <-> O-acetyl-L-serine zwitterion + hydrogen sulfide  (intracellular)
   Genes: LC40_0244 or LC40_0633
   KEGG R00897

2. Succinyl-CoA:L-homoserine O-succinyltransferase, EC 2.3.1.46
   CoA + O-succinyl-L-homoserinate(1-) <-> L-homoserine zwitterion + succinyl-CoA(5-)  (intracellular)
   Genes: LC40_0243 or LC40_0542
   KEGG R01777